Galactose metabolism in Prevotella sp. UBA2874 (metagenomic species pangenome msp_0738)
Subsystem of Gut microbiome atlas model msp_0738, a genome-scale metabolic model of Prevotella sp. UBA2874 (metagenomic species pangenome msp_0738). It holds 20 reactions.
The model file names no subsystems; reactions are grouped by the subsystem or pathway that their identifiers have in BiGG, VMH, KEGG or MetaCyc, so a group may be only a fragment of its pathway.

1. UDPglucose 4-epimerase, EC 5.1.3.2
   UDP-glucose <=> UDP-galactose  (cytosol)

2. UDP-D-galactopyranose furanomutase, EC 5.4.99.9
   UDP-galactose <=> UDP-D-galacto-1,4-furanose  (cytosol)

3. UDPglucose:alpha-D-galactose-1-phosphate uridylyltransferase, EC 2.7.7.12
   UDP-glucose + D-Galactose 1-phosphate <=> UDP-galactose + Glucose-1-phosphate  (cytosol)

4. Galactosylglycerol galactohydrolase, EC 3.2.1.22
   H2O + Galactosylglycerol => Glycerol + Galactose  (cytosol)

5. ATP:D-galactose 1-phosphotransferase, EC 2.7.1.6
   ATP + Galactose => ADP + D-Galactose 1-phosphate  (cytosol)

6. 1-alpha-D-Galactosyl-myo-inositol galactohydrolase, EC 3.2.1.22
   H2O + Galactinol => Galactose + L-Inositol  (cytosol)

7. Epimelibiose galactohydrolase, EC 3.2.1.22
   H2O + Epimelibiose => Galactose + D-Mannose  (cytosol)

8. Melibiitol galactohydrolase, EC 3.2.1.22
   H2O + Melibiitol => Galactose + Sorbitol  (cytosol)

9. ATP:D-tagatose-6-phosphate 1-phosphotransferase, EC 2.7.1.11, 2.7.1.144, 2.7.1.145, 2.7.1.56
   ATP + D-Tagatose 6-phosphate => ADP + D-Tagatose 1,6-biphosphate  (cytosol)

10. ITP:D-Tagatose 6-phosphate 1-phosphotransferase, EC 2.7.1.11
   ITP + D-Tagatose 6-phosphate <=> IDP + D-Tagatose 1,6-biphosphate  (cytosol)

11. CTP:D-Tagatose 6-phosphate 1-phosphotransferase, EC 2.7.1.11
   CTP + D-Tagatose 6-phosphate => CDP + D-Tagatose 1,6-biphosphate  (cytosol)

12. UTP:D-Tagatose 6-phosphate 1-phosphotransferase, EC 2.7.1.11
   UTP + D-Tagatose 6-phosphate => UDP + D-Tagatose 1,6-biphosphate  (cytosol)

13. a-galactosidase (stachyose), EC 3.2.1.22
   H2O + Stachyose => Galactose + Melitose  (cytosol)

14. Raffinose galactohydrolase, EC 3.2.1.22
   H2O + Melitose => Sucrose + Galactose  (cytosol)

15. alpha-D-Glucoside glucohydrolase, EC 3.2.1.20, 3.2.1.26, 3.2.1.48
   H2O + Sucrose => D-Glucose + D-Fructose  (cytosol)

16. Raffinose fructohydrolase, EC 3.2.1.26
   H2O + Melitose => D-Fructose + Melibiose  (cytosol)

17. alpha-D-Glucoside glucohydrolase, EC 3.2.1.20, 3.2.1.22
   H2O + Melibiose => D-Glucose + Galactose  (cytosol)

18. Stachyose fructohydrolase, EC 3.2.1.26
   H2O + Stachyose => D-Fructose + Manninotriose  (cytosol)

19. rxn03838, EC 3.2.1.22
   H2O + Manninotriose => Galactose + Melibiose  (cytosol)

20. Protein-N(pai)-phosphohistidine:sugar N(pai)-phosphotransferase, EC 2.7.1.69
   H+ + Dulcose + Protein N-pros-phosphohistidine => Galactitol 1-phosphate + Protein histidine  (cytosol)